Pyrimidine metabolism in Lachnoanaerobaculum saburreum DSM 3986
Subsystem of 887325.3 (emmamglass/ProbioticsAndWomensHealth), a genome-scale metabolic model of Lachnoanaerobaculum saburreum DSM 3986. It holds 56 reactions and 37 genes.
The model file names no subsystems; reactions are grouped by the subsystem or pathway that their identifiers have in BiGG, VMH, KEGG or MetaCyc, so a group may be only a fragment of its pathway.
Gene identifiers with a prefix, such as lua:D4A81_11605, appear to be sequence matches in KEGG and can belong to other species.

1. Dutp Pyrophosphatase (rxn32257_c), EC 3.6.1.19, 3.6.1.23
   dUTP + H2O -> dUMP + PPi + 2 H+  (cytosol)
   Genes: lua:D4A81_11605 or lua:D4A81_12710

2. 5'-Nucleotidase (Dump) (rxn29956_c), EC 3.1.3.5
   H2O + dUMP -> Phosphate + Deoxyuridine  (cytosol)
   Genes: pvo:PVOR_03923 or bih:BIP78_1623 or tex:Teth514_0272

3. deoxyuridine:orthophosphate 2-deoxy-D-ribosyltransferase (rxn01799_c), EC 2.4.2.1, 2.4.2.23, 2.4.2.3
   Deoxyuridine + Phosphate <-> Uracil + deoxyribose-1-phosphate  (cytosol)
   Genes: lua:D4A81_07605 or lua:D4A81_07655 or olo:ADJ70_08330

4. UMP diphosphorylase (rxn29942_c), EC 2.4.2.9
   Uracil + PRPP -> PPi + H+ + UMP  (cytosol)
   Genes: lua:D4A81_06130

5. Ump Kinase (rxn32095_c), EC 2.7.4.14, 2.7.4.22, 2.7.4.4
   UMP + ATP + H+ <-> UDP + ADP  (cytosol)
   Genes: lua:D4A81_05400 or lua:D4A81_06005 or lua:D4A81_08125

6. ITP:uridine 5'-phosphotransferase (rxn00715_c), EC 2.7.1.48
   ITP + Uridine <-> IDP + H+ + UMP  (cytosol)
   Genes: lua:D4A81_07430

7. ITP:cytidine 5'-phosphotransferase (rxn00707_c), EC 2.7.1.48
   ITP + Cytidine <-> CMP + H+ + IDP  (cytosol)
   Genes: lua:D4A81_07430

8. dUTP:uridine 5'-phosphotransferase (rxn01679_c), EC 2.7.1.48
   Uridine + dUTP <-> dUDP + H+ + UMP  (cytosol)
   Genes: lua:D4A81_07430

9. dGTP:uridine 5'-phosphotransferase (rxn01370_c), EC 2.7.1.48
   dGTP + Uridine <-> H+ + UMP + dGDP  (cytosol)
   Genes: lua:D4A81_07430

10. GTP:uridine 5'-phosphotransferase (rxn38833_c), EC 2.7.1.48
   GTP + Uridine <-> GDP + H+ + UMP  (cytosol)
   Genes: lua:D4A81_07430

11. UTP:uridine 5'-phosphotransferase (rxn00712_c), EC 2.7.1.48
   UTP + Uridine <-> UDP + H+ + UMP  (cytosol)
   Genes: lua:D4A81_07430

12. dCTP:uridine 5'-phosphotransferase (rxn01674_c), EC 2.7.1.48
   Uridine + dCTP <-> H+ + UMP + dCDP  (cytosol)
   Genes: lua:D4A81_07430

13. dTTP:uridine 5'-phosphotransferase (rxn01516_c), EC 2.7.1.48
   Uridine + TTP <-> H+ + UMP + dTDP  (cytosol)
   Genes: lua:D4A81_07430

14. ATP:uridine 5'-phosphotransferase (rxn38831_c), EC 2.7.1.48
   ATP + Uridine <-> ADP + H+ + UMP  (cytosol)
   Genes: lua:D4A81_07430

15. dATP:uridine 5'-phosphotransferase (rxn01129_c), EC 2.7.1.48
   dATP + Uridine <-> H+ + UMP + dADP  (cytosol)
   Genes: lua:D4A81_07430

16. Rxnqt-4150 (rxn31059_c), EC 3.1.3.5
   H2O + UMP -> Phosphate + Uridine  (cytosol)
   Genes: pvo:PVOR_03923 or bih:BIP78_1623 or tex:Teth514_0272

17. Uridine:Phosphate Alpha-D-Ribosyltransferase (rxn01366_c), EC 2.4.2.2, 2.4.2.3
   Uridine + Phosphate <-> Uracil + Ribose 1-phosphate  (cytosol)
   Genes: lua:D4A81_07655

18. Uracil,Fmnh2:Oxygen Oxidoreductase (Uracil Hydroxylating, Ring-Opening) (rxn16776_c), EC 1.14.99.46
   O2 + Uracil + FMNH2 -> (2Z)-3-(carbamoylamino)prop-2-eneperoxoic acid + FMN  (cytosol)
   Genes: shyd:CJD35_06300

19. Cytidine Deaminase (rxn33463_c), EC 3.5.4.5
   H2O + H+ + Cytidine <-> NH3 + Uridine  (cytosol)
   Genes: dau:Daud_2046 or lua:D4A81_06790

20. dATP:cytidine 5'-phosphotransferase (rxn01128_c), EC 2.7.1.48
   dATP + Cytidine <-> dADP + CMP + H+  (cytosol)
   Genes: lua:D4A81_07430

21. dTTP:cytidine 5'-phosphotransferase (rxn01515_c), EC 2.7.1.48
   TTP + Cytidine <-> CMP + H+ + dTDP  (cytosol)
   Genes: lua:D4A81_07430

22. Cytidylate Kinase (rxn28376_c), EC 2.7.4.14, 2.7.4.25
   dCMP + ATP + H+ <-> dCDP + ADP  (cytosol)
   Genes: lua:D4A81_05400 or lua:D4A81_08125

23. dCTP:cytidine 5'-phosphotransferase (rxn01705_c), EC 2.7.1.48
   dCTP + Cytidine <-> CMP + H+ + dCDP  (cytosol)
   Genes: lua:D4A81_07430

24. 2'-Deoxycytidine diphosphate:oxidized-thioredoxin 2'-oxidoreductase (rxn30430_c), EC 1.17.4.1
   CDP + trdrd <-> H2O + dCDP + trdox  (cytosol)
   Genes: pmic:NW74_04765

25. Thioredoxin Reductase (Nadph) (rxn32758_c), EC 1.6.4.5, 1.8.1.9
   NADPH + H+ + trdox <-> NADP + trdrd  (cytosol)
   Genes: lua:D4A81_12090 or lua:D4A81_07145 or tfa:BW733_11380

26. 2'-Deoxyuridine 5'-diphosphate:oxidized-thioredoxin (rxn30431_c), EC 1.17.4.1
   UDP + trdrd <-> H2O + dUDP + trdox  (cytosol)
   Genes: pmic:NW74_04765

27. dUTP:cytidine 5'-phosphotransferase (rxn01706_c), EC 2.7.1.48
   dUTP + Cytidine <-> CMP + H+ + dUDP  (cytosol)
   Genes: lua:D4A81_07430

28. dGTP:cytidine 5'-phosphotransferase (rxn01510_c), EC 2.7.1.48
   dGTP + Cytidine <-> CMP + H+ + dGDP  (cytosol)
   Genes: lua:D4A81_07430

29. Deoxycytidine aminohydrolase (rxn01800_c), EC 3.5.4.14, 3.5.4.5
   Deoxycytidine + H2O + H+ <-> NH3 + Deoxyuridine  (cytosol)
   Genes: dau:Daud_2046 or lua:D4A81_06790

30. Dcmp Aminohydrolase (rxn31917_c), EC 3.5.4.12
   H2O + H+ + dCMP <-> NH3 + dUMP  (cytosol)
   Genes: lua:D4A81_08700

31. 5,10-Methylenetetrahydrofolate:dUMP C-methyltransferase (rxn01520_c), EC 2.1.1.45
   5-10-Methylenetetrahydrofolate + dUMP -> dTMP + Dihydrofolate  (cytosol)

32. 5'-nucleotidase (dTMP) (rxn29955_c), EC 3.1.3.35, 3.1.3.5
   dTMP + H2O -> Thymidine + Phosphate  (cytosol)
   Genes: pvo:PVOR_03923 or bih:BIP78_1623 or tex:Teth514_0272

33. OPRT (rxn38243_c), EC 2.4.2.10
   Orotidylic acid + PPi + H+ <-> PRPP + Orotate  (cytosol)
   Genes: lua:D4A81_03030

34. (S)-Dihydroorotate:Nad+ Oxidoreductase (rxn01361_c), EC 1.3.1.14, 1.3.3.2
   S-Dihydroorotate + NAD <-> NADH + H+ + Orotate  (cytosol)
   Genes: tsu:Tresu_2513 or lua:D4A81_03025

35. Cytidylate Kinase (rxn27766_c), EC 2.7.4.14, 2.7.4.25
   CMP + ATP + H+ <-> CDP + ADP  (cytosol)
   Genes: lua:D4A81_05400 or lua:D4A81_08125

36. ATP:pseudouridine 5'-phosphotransferase (rxn02375_c), EC 2.7.1.83
   Pseudouridine + ATP <-> Pseudouridine 5'-phosphate + ADP + H+  (cytosol)
   Genes: sscu:CEP64_08105

37. 5-Methylcytosine aminohydrolase (rxn01025_c), EC 3.5.4.1
   5-Methylcytosine + H2O + H+ <-> Thymine + NH3  (cytosol)
   Genes: loki:Lokiarch_40350

38. Cytosine aminohydrolase (rxn00717_c), EC 3.5.4.1
   Cytosine + H2O + H+ -> NH3 + Uracil  (cytosol)
   Genes: loki:Lokiarch_40350

39. CARBPSYN-RXN (rxn38060_c), EC 6.3.5.5
   H2O + 2 ATP + L-Glutamine + H2CO3 -> Carbamoylphosphate + 2 ADP + Phosphate + L-Glutamate + 2 H+  (cytosol)
   Genes: lua:D4A81_01445 or haxi:HAALTHF_04080n

40. ASPCARBTRANS-RXN (rxn35448_c), EC 2.1.3.2
   L-Aspartate + Carbamoylphosphate -> N-Carbamoyl-L-aspartate + Phosphate + H+  (cytosol)
   Genes: lua:D4A81_05710 or lua:D4A81_05715

41. Dihydroorotase (rxn35449_c), EC 3.5.2.3
   H+ + N-Carbamoyl-L-aspartate <-> H2O + S-Dihydroorotate  (cytosol)
   Genes: lua:D4A81_06475

42. 2',3'-Cyclic UMP 3'-nucleotidohydrolase (rxn19341_c), EC 3.1.4.16
   2',3'-Cyclic UMP + H2O <-> 3'-UMP + H+  (cytosol)
   Genes: ova:OBV_40530 or pvo:PVOR_03923 or tex:Teth514_0272

43. 3'-nucleotidase (3'-UMP) (rxn17767_c), EC 3.1.3.6
   H2O + 3'-UMP -> Phosphate + Uridine  (cytosol)
   Genes: ova:OBV_40530 or pvo:PVOR_03923 or tex:Teth514_0272

44. 2',3'-Cyclic CMP 3'-nucleotidohydrolase (rxn19340_c), EC 3.1.4.16
   2',3'-Cyclic CMP + H2O <-> 3'-CMP + H+  (cytosol)
   Genes: ova:OBV_40530 or pvo:PVOR_03923 or tex:Teth514_0272

45. 3'-nucleotidase (3'-cMP) (rxn17766_c), EC 3.1.3.6
   H2O + 3'-CMP -> Phosphate + Cytidine  (cytosol)
   Genes: ova:OBV_40530 or pvo:PVOR_03923 or tex:Teth514_0272

46. UTP:cytidine 5'-phosphotransferase (rxn00368_c), EC 2.7.1.48
   UTP + Cytidine <-> UDP + CMP + H+  (cytosol)
   Genes: lua:D4A81_07430

47. ATP:cytidine 5'-phosphotransferase (rxn00365_c), EC 2.7.1.-, 2.7.1.213, 2.7.1.48
   ATP + Cytidine <-> ADP + CMP + H+  (cytosol)
   Genes: lua:D4A81_07430

48. GTP:cytidine 5'-phosphotransferase (rxn00369_c), EC 2.7.1.-, 2.7.1.48
   GTP + Cytidine <-> GDP + CMP + H+  (cytosol)
   Genes: lua:D4A81_07430

49. 5'-Nucleotidase (Dcmp) (rxn29952_c), EC 3.1.3.-, 3.1.3.5
   H2O + dCMP -> Phosphate + Deoxycytidine  (cytosol)
   Genes: pvo:PVOR_03923 or bih:BIP78_1623 or tex:Teth514_0272

50. Cytidine-5'-Monophosphate Phosphohydrolase (rxn32982_c), EC 3.1.3.5, 3.1.3.91
   H2O + CMP -> Phosphate + Cytidine  (cytosol)
   Genes: pvo:PVOR_03923 or bih:BIP78_1623 or tex:Teth514_0272

51. 3-Hydroxypropionate:Nadp+ Oxidoreductase (rxn16149_c), EC 1.1.1.-, 1.1.1.298
   Hydracrylic acid + NADP <-> 3-Oxopropanoate + NADPH + H+  (cytosol)
   Genes: nao:Y958_07740 or bhp:BHAMNSH16_09260

52. ODCase (rxn38244_c), EC 4.1.1.23
   H+ + Orotidylic acid -> CO2 + UMP  (cytosol)
   Genes: lua:D4A81_03015

53. Dihydropyrimidinase (rxn31924_c), EC 3.5.2.2
   Hydrouracil + H2O <-> H+ + 3-Ureidopropanoate  (cytosol)
   Genes: lua:D4A81_10545

54. Beta-ureidopropionase (rxn33392_c), EC 3.5.1.6
   3-Ureidopropanoate + H2O + 2 H+ -> CO2 + NH3 + beta-Alanine  (cytosol)
   Genes: rbn:RBXJA2T_00395

55. 5,6-Dihydrothymine amidohydrolase (rxn02190_c), EC 3.5.2.2
   Dihydrothymine + H2O <-> 3-Ureidoisobutyrate + H+  (cytosol)
   Genes: lua:D4A81_10545

56. 3-Ureidoisobutyrate amidohydrolase (rxn15490_c), EC 3.5.1.6
   3-Ureidoisobutyrate + H2O + 2 H+ -> L-3-Amino-isobutyrate + CO2 + NH3  (cytosol)
   Genes: rbn:RBXJA2T_00395

Genes: lua:D4A81_11605, lua:D4A81_12710, lua:D4A81_03030, lua:D4A81_05400, lua:D4A81_08125, lua:D4A81_06005, lua:D4A81_07605, lua:D4A81_07655, olo:ADJ70_08330, sscu:CEP64_08105, lua:D4A81_06130, tsu:Tresu_2513, lua:D4A81_03025, loki:Lokiarch_40350, lua:D4A81_01445, haxi:HAALTHF_04080n, lua:D4A81_05710, lua:D4A81_05715, lua:D4A81_12090, lua:D4A81_07145, tfa:BW733_11380, shyd:CJD35_06300, lua:D4A81_07430, ova:OBV_40530, pvo:PVOR_03923, tex:Teth514_0272, dau:Daud_2046, lua:D4A81_06790, bih:BIP78_1623, pmic:NW74_04765, rbn:RBXJA2T_00395, nao:Y958_07740, bhp:BHAMNSH16_09260, lua:D4A81_03015, lua:D4A81_10545, lua:D4A81_06475, lua:D4A81_08700